One subsystem of Prokaryote_Universal (emmamglass/reconstructor), a genome-scale metabolic model of an organism or community that the file does not name: 3 reactions.
The model file names no subsystems; reactions are grouped by the subsystem or pathway that their identifiers have in BiGG, VMH, KEGG or MetaCyc, so a group may be only a fragment of its pathway.

reaction | equation | compartment | EC | gene rule | PMID
Soxxa | H2S2O3 + 2 Cytochromes-C-Oxidized + -Cys- <=> 2 H+ + 2 A-REDUCED-TORY-PROTEIN + SoxY-Thiocysteine-Sulfate | cytosol | - | - | -
rxn41674_c | 3 H2O + 6 Cytochromes-C-Oxidized + 3-trisulfanyl-L-alanine residue <=> 7 H+ + 6 A-REDUCED-TORY-PROTEIN + SoxY-Thiocysteine-Sulfate | cytosol | 1.8.2.6 | - | -
rxn47973_c | H2O + SoxY-Thiocysteine-S-Sulfate <=> Sulfate + H+ + 3-trisulfanyl-L-alanine residue | cytosol | - | - | -

Subsystem: thiosulfate oxidation III (multienzyme complex)